AGORA2 Escherichia coli KTE211: Glyoxylate and dicarboxylate metabolism
Organism: Escherichia coli KTE211
22 reactions and 44 genes.

reaction | equation | compartment | EC | gene rule | PMID
2-Hydroxy-3-oxoadipate glyoxylate-lyase (carboxylating) | 2-Hydroxy-3-oxoadipate + CO2 <=> 2-Oxoglutarate + glyoxylate + H+ | cytosol | - | A15W_RS09265 | -
glyoxalate carboligase | 2 glyoxylate + H+ => 2-Hydroxy-3-oxopropanoate + CO2 | cytosol | 4.1.1.47 | WP_001295838.1 or A15W_RS17535 | -
hydroxypyruvate isomerase | 3-hydroxypyruvate <=> 2-Hydroxy-3-oxopropanoate | cytosol | 5.3.1.22 | A15W_RS17530 or WP_000943566.1 or A15W_RS07360 | -
tartronate semialdehyde reductase irreversible | 2-Hydroxy-3-oxopropanoate + H+ + NADH => D-glycerate + NAD+ | cytosol | - | (WP_001545836.1 or A15W_RS17525 or WP_001545837.1 or A15W_RS04870 or A15W_RS25480 or WP_001350452.1) or (WP_001545837.1 or A15W_RS04870 or WP_001545836.1 or A15W_RS17525 or A15W_RS25480 or WP_001350452.1) | -
Glycerate Kinase | ATP + D-glycerate => D-Glycerate 2-phosphate + ADP + H+ | cytosol | 2.7.1.165, 2.7.1.31 | A15W_RS08635 or WP_001296097.1 or A15W_RS12480 | -
tartronate semialdehyde reductase, NADP | 2-Hydroxy-3-oxopropanoate + H+ + NADPH <=> D-glycerate + NADP+ | cytosol | 1.1.1.60 | (WP_001545837.1 or A15W_RS04870 or WP_001545836.1 or A15W_RS17525 or A15W_RS25480 or WP_001350452.1) or (A15W_RS17525 or WP_001545836.1 or WP_001545837.1 or A15W_RS04870 or WP_001350452.1 or A15W_RS25480) | -
Glyoxylate Oxidase | glyoxylate + H2O + NAD+ => 2 H+ + NADH + oxalate(2-) | cytosol | - | WP_000115931.1 or WP_000183978.1 or WP_000153502.1 | -
Glyoxylate:NADP+ oxidoreductase (CoA-oxalylating) | CoA + glyoxylate + NADP+ <=> NADPH + oxalyl-CoA | cytosol | - | WP_071550312.1 | -
Glyoxylate synthase, reversible | CoA + H+ + L-malate <=> Acetyl-CoA + glyoxylate + H2O | cytosol | 2.3.3.9 | 1181757.3.3688_45.peg or 1181757.3.5_44.peg | -
Formate Dehydrogenase | Formate + NAD+ => CO2 + NADH | cytosol | 1.2.1.2 | A15W_RS13000 or (A15W_RS13015 or A15W_RS13010) or A15W_RS13005 or A15W_RS12920 or (A15W_RS00675 or A15W_RS00670) or A15W_RS00685 or A15W_RS00680 or A15W_RS00665 | -
Formamide hydro-lyase | Formamide <=> hydrogen cyanide + H2O | cytosol | - | A15W_RS16605 or WP_012896752.1 | -
Glycolaldehyde dehydrogenase | glycolaldehyde + H2O + NAD+ <=> glycolate + 2 H+ + NADH | cytosol | 1.2.1.21 | A15W_RS13220 | -
Glycolate oxidase | glycolate + O2 => glyoxylate + Hydrogen peroxide | cytosol | 1.1.3.15 | unknown gene and A15W_RS05645 | -
Glycolate oxidase | glycolate + Ubiquinone-8 => glyoxylate + Ubiquinol-8 | cytosol | 1.1.3.15 | A15W_RS05650 and A15W_RS05645 and A15W_RS05655 | -
Glycolate oxidase | glycolate + Menaquinone 8 => glyoxylate + Menaquinol 8 | cytosol | 1.1.3.15 | A15W_RS05650 and A15W_RS05645 and A15W_RS05655 | -
Glycolate oxidase | 2-Demethylmenaquinone 8 + glycolate => 2-Demethylmenaquinol 8 + glyoxylate | cytosol | 1.1.3.15 | A15W_RS05650 and A15W_RS05655 and A15W_RS05645 | -
lacaldehyde reductase (S-propane-1,2-diol forming) | H+ + (S)-lactaldehyde + NADH <=> (S)-propane-1,2-diol + NAD+ | cytosol | 1.1.1.77 | (A15W_RS07070 or WP_001546089.1) or (WP_001546089.1 or A15W_RS07070) | -
Phosphoglycolate Phosphatase | 2-phosphonatoglycolate(3-) + H2O => glycolate + phosphate | cytosol | 3.1.3.18 | WP_001031711.1 or A15W_RS03645 | -
(R,R)-tartrate carboxy-lyase (D-glycerate-forming), irreversible | H+ + L-tartrate => CO2 + D-glycerate | cytosol | - | A15W_RS0123900 and A15W_RS0123900 | -
L(+)-tartrate dehydratase | L-tartrate => H2O + Oxaloacetate | cytosol | 4.2.1.32 | A15W_RS05145 or A15W_RS05150 | -
tartrate dehydrogenase | NAD+ + L-tartrate <=> H+ + NADH + Oxaloglycolate | cytosol | 1.1.1.93 | (A15W_RS0123900 and A15W_RS0123900) or A15W_RS0123900 | -
meso-Tartaric acid:NAD+ oxidoreductase | NAD+ + meso-Tartrate <=> H+ + NADH + Oxaloglycolate | cytosol | 1.1.1.93 | (A15W_RS0123900 and A15W_RS0123900) or A15W_RS0123900 | -